One subsystem of AGORA2 Escherichia coli 99 0741, a genome-scale metabolic model of Escherichia coli 99 0741, version 2.01: 16 reactions and 18 genes.

reaction | equation | compartment | EC | gene rule | PMID
ATP phosphoribosyltransferase | ATP + 5-Phospho-alpha-D-ribose 1-diphosphate -> Diphosphate + 1-(5-Phosphoribosyl)-ATP | cytosol | 2.4.2.17 | 869678.4.660_1.peg | -
phosphoribosyl-ATP pyrophosphatase | H2O + 1-(5-Phosphoribosyl)-ATP -> H+ + Diphosphate + 1-(5-Phosphoribosyl)-AMP | cytosol | 3.6.1.31 | 869678.4.653_5_4.peg | -
phosphoribosyl-AMP cyclohydrolase | H2O + 1-(5-Phosphoribosyl)-AMP -> 1-(5-Phosphoribosyl)-5-[(5-phosphoribosylamino)methylideneamino]imidazole-4-carboxamide | cytosol | 3.5.4.19 | 869678.4.653_5_4.peg | -
1-(5-phosphoribosyl)-5-[(5-phosphoribosylamino)methylideneamino)imidazole-4-carboxamide isomerase | 1-(5-Phosphoribosyl)-5-[(5-phosphoribosylamino)methylideneamino]imidazole-4-carboxamide <-> 5-[(5-phospho-1-deoxyribulos-1-ylamino)methylideneamino]-1-(5-phosphoribosyl)imidazole-4-carboxamide | cytosol | 5.3.1.16 | 869678.4.655_6.peg | -
Imidazole-glycerol-3-phosphate synthase | L-glutamine + 5-[(5-phospho-1-deoxyribulos-1-ylamino)methylideneamino]-1-(5-phosphoribosyl)imidazole-4-carboxamide -> 5-Amino-1-(5-Phospho-D-ribosyl)imidazole-4-carboxamide + D-erythro-1-(Imidazol-4-yl)glycerol 3-phosphate + L-glutamate + H+ | cytosol | 2.4.2.- | 869678.4.656_7.peg | -
imidazoleglycerol-phosphate dehydratase | D-erythro-1-(Imidazol-4-yl)glycerol 3-phosphate -> H2O + 3-(Imidazol-4-yl)-2-oxopropyl phosphate | cytosol | 4.2.1.19 | 869678.4.657_11_8.peg | -
Histidinol-phosphate aminotransferase (EC 2.6.1.9) | 2-Oxoglutarate + L-Histidinol phosphate <-> L-glutamate + 3-(Imidazol-4-yl)-2-oxopropyl phosphate | cytosol | 2.6.1.9 | 869678.4.658_9.peg | -
formimidoylglutamase | N-Formimidoyl-L-glutamate + H2O + H+ -> Formamide + L-glutamate | cytosol | 3.5.3.8 | EC970259_RS19245 | -
histidinol-phosphatase | H2O + L-Histidinol phosphate -> L-Histidinol + phosphate | cytosol | 3.1.3.15 | 869678.4.657_11_8.peg | -
histidinol dehydrogenase | H2O + L-Histidinol + 2 NAD+ -> 3 H+ + L-histidine + 2 NADH | cytosol | 1.1.1.23 | 869678.4.659_15.peg | -
Histidine Decarboxylase | H+ + L-histidine -> CO2 + Histamine | cytosol | 4.1.1.22, 4.1.1.28 | EC970259_RS18980 or WP_001005579.1 | -
L-histidinol:NAD+ oxidoreductase | L-Histidinol + NAD+ <-> H+ + L-Histidinal + NADH | cytosol | - | (WP_001368033.1 or EC970259_RS22255) or (EC970259_RS22255 or WP_001368033.1) | -
L-histidinal:NAD+ oxidoreductase | H2O + L-Histidinal + NAD+ -> 2 H+ + L-histidine + NADH | cytosol | - | (EC970259_RS22255 or WP_001368033.1) or (WP_001368033.1 or EC970259_RS22255) | -
Imidazole Acetaldeyde Dehydrogenase | H2O + imidazole-4-acetaldehyde + NAD+ -> 2 H+ + imidazol-4-ylacetate + NADH | cytosol | 1.2.1.3 | WP_000115948.1 or WP_001075711.1 or WP_000183978.1 or WP_000153502.1 | -
iad[c] amidohydrolase | H2O + Indole-3-acetamide -> indole-3-acetate + Ammonium | cytosol | 3.5.1.4 | EC970259_RS02200 | -
N-Formyl-L-aspartate amidohydrolase | H2O + N-Formyl-L-aspartate <-> L-aspartate + Formate | cytosol | - | EC970259_RS04535 | -

Subsystem: Histidine metabolism